Dorea formicigenerans ATCC 27755 (cgj-tang/MAMBO_MCMC_run): Histidine metabolism
Organism: Dorea formicigenerans ATCC 27755
12 reactions and 14 genes.
The model file names no subsystems; reactions are grouped by the subsystem or pathway that their identifiers have in BiGG, VMH, KEGG or MetaCyc, so a group may be only a fragment of its pathway.

1. histidinol-phosphatase, EC 3.1.3.15
   H2O + L-Histidinol phosphate -> L-Histidinol + phosphate  (cytosol)
   Genes: 411461.4.peg.1289

2. histidinol dehydrogenase, EC 1.1.1.23
   H2O + L-Histidinol + 2 NAD+ -> 3 H+ + L-histidine + 2 NADH  (cytosol)
   Genes: 411461.4.peg.1439 or 411461.4.peg.1441

3. L-histidinol:NAD+ oxidoreductase
   L-Histidinol + NAD+ <-> H+ + L-Histidinal + NADH  (cytosol)
   Genes: g.1356.peg.638 or g.1356.peg.638

4. L-histidinal:NAD+ oxidoreductase
   H2O + L-Histidinal + NAD+ -> 2 H+ + L-histidine + NADH  (cytosol)
   Genes: g.1356.peg.638 or g.1356.peg.638

5. Imidazole acetaldeyde dehydrogenase, EC 1.2.1.3
   H2O + imidazole-4-acetaldehyde + NAD+ -> 2 H+ + imidazol-4-ylacetate + NADH  (cytosol)
   Genes: g.1356.peg.2897

6. phosphoribosylpyrophosphate synthetase, EC 2.7.6.1
   ATP + alpha-D-Ribose 5-phosphate <-> AMP + H+ + 5-Phospho-alpha-D-ribose 1-diphosphate  (cytosol)
   Genes: g.1356.peg.1388 or g.1356.peg.2048

7. ATP phosphoribosyltransferase, EC 2.4.2.17
   ATP + 5-Phospho-alpha-D-ribose 1-diphosphate -> Diphosphate + 1-(5-Phosphoribosyl)-ATP  (cytosol)
   Genes: 411461.4.peg.1442 or 411461.4.peg.1443 or 411461.4.peg.624

8. phosphoribosyl-ATP pyrophosphatase, EC 3.6.1.31
   H2O + 1-(5-Phosphoribosyl)-ATP -> H+ + Diphosphate + 1-(5-Phosphoribosyl)-AMP  (cytosol)
   Genes: g.1356.peg.207 and g.1356.peg.207

9. phosphoribosyl-AMP cyclohydrolase, EC 3.5.4.19
   H2O + 1-(5-Phosphoribosyl)-AMP -> 1-(5-Phosphoribosyl)-5-[(5-phosphoribosylamino)methylideneamino]imidazole-4-carboxamide  (cytosol)
   Genes: g.1356.peg.207 and g.1356.peg.207

10. 1-(5-phosphoribosyl)-5-[(5-phosphoribosylamino)methylideneamino)imidazole-4-carboxamide isomerase, EC 5.3.1.16
   1-(5-Phosphoribosyl)-5-[(5-phosphoribosylamino)methylideneamino]imidazole-4-carboxamide <-> 5-[(5-phospho-1-deoxyribulos-1-ylamino)methylideneamino]-1-(5-phosphoribosyl)imidazole-4-carboxamide  (cytosol)
   Genes: g.1356.peg.2786

11. Imidazole-glycerol-3-phosphate synthase, EC 2.4.2.-
   L-glutamine + 5-[(5-phospho-1-deoxyribulos-1-ylamino)methylideneamino]-1-(5-phosphoribosyl)imidazole-4-carboxamide -> 5-Amino-1-(5-Phospho-D-ribosyl)imidazole-4-carboxamide + D-erythro-1-(Imidazol-4-yl)glycerol 3-phosphate + L-glutamate(1-) + H+  (cytosol)
   Genes: 411461.4.peg.2306

12. imidazoleglycerol-phosphate dehydratase, EC 4.2.1.19
   D-erythro-1-(Imidazol-4-yl)glycerol 3-phosphate -> H2O + 3-(Imidazol-4-yl)-2-oxopropyl phosphate  (cytosol)
   Genes: 411461.4.peg.1440

Genes: 411461.4.peg.1442, 411461.4.peg.1443, 411461.4.peg.624, 411461.4.peg.1439, 411461.4.peg.1441, g.1356.peg.638, 411461.4.peg.1289, 411461.4.peg.2306, 411461.4.peg.1440, g.1356.peg.2897, g.1356.peg.207, g.1356.peg.2786, g.1356.peg.1388, g.1356.peg.2048